Aminosugar metabolism in Sarcina nov ERR171255
Subsystem of AGORA2 Sarcina nov ERR171255, a genome-scale metabolic model of Sarcina nov ERR171255, version 2.01. It holds 13 reactions and 18 genes.

1. N-Acetylneuraminate lyase (ACNML), EC 4.1.3.3
   N-acetylneuraminate -> N-acetyl-D-mannosamine + Pyruvate  (cytosol)
   Genes: ERR171255.contigs.RAST.CDS.2049

2. N-Acetyl-D-Mannosamine Kinase (AMANK), EC 2.7.1.60
   N-acetyl-D-mannosamine + ATP -> N-acetyl-D-mannosamine 6-phosphate(2-) + ADP + H+  (cytosol)
   Genes: ERR171255.contigs.RAST.CDS.2046 or ERR171255.contigs.RAST.CDS.2258

3. N-acetylmannosamine 6-phosphate epimerase (AMANAPEr), EC 5.1.3.9
   N-acetyl-D-mannosamine 6-phosphate(2-) <-> N-acetyl-D-glucosamine 6-phosphate(2-)  (cytosol)
   Genes: ERR171255.contigs.RAST.CDS.2050

4. N-Acetylglucosamine-6-Phosphate Deacetylase (AGDC), EC 3.5.1.25
   N-acetyl-D-glucosamine 6-phosphate(2-) + H2O -> Acetate + D-Glucosamine 6-phosphate  (cytosol)
   Genes: ERR171255.contigs.RAST.CDS.2161

5. Glucosamine-6-Phosphate Deaminase (G6PDA), EC 3.5.99.6
   D-Glucosamine 6-phosphate + H2O -> D-Fructose 6-phosphate + Ammonium  (cytosol)
   Genes: ERR171255.contigs.RAST.CDS.294

6. Glutamine-Fructose-6-Phosphate Transaminase (GF6PTA), EC 2.6.1.16
   D-Fructose 6-phosphate + L-glutamine -> D-Glucosamine 6-phosphate + L-glutamate  (cytosol)
   Genes: ERR171255.contigs.RAST.CDS.969

7. UDP-N-acetyl-D-glucosamine 2-epimerase (Hydrolysis) (UAG2EMA), EC 3.2.1.183, 5.1.3.14, 5.1.3.7
   H2O + UDP-N-acetyl-alpha-D-glucosamine(2-) <-> N-acetyl-D-mannosamine + H+ + UDP  (cytosol)
   Genes: ERR171255.contigs.RAST.CDS.157 or ERR171255.contigs.RAST.CDS.225

8. Hexosaminidase (AHEXASE3), EC 3.2.1.52
   N,N-diacetylchitobiose + H2O <-> 2 N-acetyl-D-glucosamine  (cytosol)
   Genes: ERR171255.contigs.RAST.CDS.2081 or ERR171255.contigs.RAST.CDS.600

9. UDP-N-Acetylglucosamine Diphosphorylase (UAGDP), EC 2.7.7.23
   N-Acetyl-D-glucosamine 1-phosphate + H+ + UTP -> Diphosphate + UDP-N-acetyl-alpha-D-glucosamine(2-)  (cytosol)
   Genes: ERR171255.contigs.RAST.CDS.914 and ERR171255.contigs.RAST.CDS.914

10. UDP-N-acetylglucosamine 2-epimerase (UAG2E), EC 5.1.3.14
   UDP-N-acetyl-alpha-D-glucosamine(2-) <-> UDP-N-acetyl-D-mannosamine  (cytosol)
   Genes: ERR171255.contigs.RAST.CDS.157 or ERR171255.contigs.RAST.CDS.225

11. beta-1,4-N-acetylmannosaminyltransferase (UACMAMAT), EC 2.4.1.187
   UDP-N-acetyl-D-mannosamine + Undecaprenyl diphospho N-acetyl-glucosamine <-> N-Acetyl-beta-D-mannosaminyl-1,4-N-acetyl-D- glucosaminyldiphosphoundecaprenol + H+ + UDP  (cytosol)
   Genes: ERR171255.contigs.RAST.CDS.2462

12. UDP-N-Acetylglucosamine 4-Epimerase (UAG4E), EC 5.1.3.7
   UDP-N-acetyl-alpha-D-glucosamine(2-) <-> UDP-N-acetyl-D-galactosamine(2-)  (cytosol)
   Genes: ERR171255.contigs.RAST.CDS.1359 or ERR171255.contigs.RAST.CDS.29 or ERR171255.contigs.RAST.CDS.1404

13. UDP-N-acetylglucosamine 1-carboxyvinyltransferase (EC 2.5.1.7) (UAGCVT_r)
   Phosphoenolpyruvate + UDP-N-acetyl-alpha-D-glucosamine(2-) <-> phosphate + UDP-N-acetyl-3-O-(1-carboxyvinyl)-D-glucosamine  (cytosol)
   Genes: ERR171255.contigs.RAST.CDS.213 or ERR171255.contigs.RAST.CDS.796